Phenylalanine metabolism in Escherichia coli MS 187 1
Subsystem of AGORA2 Escherichia coli MS 187 1, a genome-scale metabolic model of Escherichia coli MS 187 1, version 2.01. It holds 34 reactions and 37 genes.

1. 3-hydroxycinnamate hydroxylase (3HCINNMH), EC 1.14.13.-
   3-hydroxycinnamic acid + H+ + NADH + O2 => 2,3-dihydroxicinnamic acid + H2O + NAD+  (cytosol)
   Genes: HMPREF9550_RS00680

2. 2,3-dihydroxycinnamate 1,2-dioxygenase (DHCINDO), EC 1.13.11.16
   2,3-dihydroxicinnamic acid + O2 => H+ + 2-hydroxy-6-ketononatrienedioate  (cytosol)
   Genes: HMPREF9550_RS00685

3. 2-hydroxy-6-ketononotrienedioate hydrolase (HKNTDH), EC 3.7.1.14
   H2O + 2-hydroxy-6-ketononatrienedioate => Fumarate + H+ + 2-Oxopent-4-enoate  (cytosol)
   Genes: HMPREF9550_RS00690

4. 2-oxopent-4-enoate hydratase (OP4ENH), EC 4.2.1.80
   H2O + 2-Oxopent-4-enoate => 4-Hydroxy-2-oxopentanoate  (cytosol)
   Genes: HMPREF9550_RS00695 or WP_000160727.1

5. 4-hydroxy-2-oxopentanoate aldolase (HOPNTAL), EC 4.1.3.39
   4-Hydroxy-2-oxopentanoate => Acetaldehyde + Pyruvate  (cytosol)
   Genes: (HMPREF9550_RS00705 or WP_001013494.1) or (WP_001013494.1 or HMPREF9550_RS00705)

6. 3-(3-hydroxy-phenyl)propionate hydroxylase (3HPPPNH), EC 1.14.13.-
   3-(3-hydroxy-phenyl)propionate + H+ + NADH + O2 => 3-(2,3-Dihydroxyphenyl)propanoate + H2O + NAD+  (cytosol)
   Genes: HMPREF9550_RS00680

7. 2,3-dihydroxypheylpropionate 1,2-dioxygenase (HPPPNDO), EC 1.13.11.16
   3-(2,3-Dihydroxyphenyl)propanoate + O2 => H+ + 2-Hydroxy-6-oxonona-2,4-diene-1,9-dioate  (cytosol)
   Genes: HMPREF9550_RS00685

8. 2-hydroxy-6-ketonona-2,4-dienedioic acid hydrolase (HKNDDH), EC 3.7.1.-
   H2O + 2-Hydroxy-6-oxonona-2,4-diene-1,9-dioate => H+ + 2-Oxopent-4-enoate + Succinate  (cytosol)
   Genes: HMPREF9550_RS00690

9. Cinnamate dioxygenase (CINNDO), EC 1.14.12.19, 1.14.12.-
   trans-Cinnamate + H+ + NADH + O2 => cis-3-(3-carboxyethenyl)-3,5-cyclohexadiene-1,2-diol + NAD+  (cytosol)
   Genes: HMPREF9550_RS09210 or HMPREF9550_RS09205

10. 2,3-dihydroxycinnamate dehydrogenase (DHCIND), EC 1.3.1.87
   cis-3-(3-carboxyethenyl)-3,5-cyclohexadiene-1,2-diol + NAD+ => 2,3-dihydroxicinnamic acid + H+ + NADH  (cytosol)
   Genes: HMPREF9550_RS09195

11. 3-deoxy-D-arabino-heptulosonate 7-phosphate synthetase (DDPA), EC 4.1.2.15
   D-Erythrose 4-phosphate + H2O + Phosphoenolpyruvate => 2-Dehydro-3-deoxy-D-arabino-heptonate 7-phosphate + phosphate  (cytosol)
   Genes: (HMPREF9550_RS07145 or HMPREF9550_RS06585 or HMPREF9550_RS12280) and unknown genes

12. 3-dehydroquinate synthase (DHQS), EC 4.2.3.4
   2-Dehydro-3-deoxy-D-arabino-heptonate 7-phosphate => 3-Dehydroquinate + phosphate  (cytosol)
   Genes: WP_000439846.1 or HMPREF9550_RS05500

13. 3-dehydroquinate dehydratase, irreversible (DHQTi), EC 4.2.1.10
   3-Dehydroquinate => 3-Dehydroshikimate + H2O  (cytosol)
   Genes: HMPREF9550_RS06525

14. shikimate dehydrogenase (SHK3Dr), EC 1.1.1.25
   3-Dehydroshikimate + H+ + NADPH <=> NADP+ + Shikimate  (cytosol)
   Genes: HMPREF9550_RS01035 or HMPREF9550_RS06520 or WP_000451243.1 or WP_000383478.1

15. shikimate:NAD+ 3-oxidoreductase (SHK3OR)
   NAD+ + Shikimate <=> 3-Dehydroshikimate + H+ + NADH  (cytosol)
   Genes: WP_000383478.1

16. shikimate kinase (SHKK), EC 2.7.1.71
   ATP + Shikimate => ADP + H+ + Shikimate 5-phosphate  (cytosol)
   Genes: 749547.3.3225_1.peg

17. 3-phosphoshikimate 1-carboxyvinyltransferase (PSCVT), EC 2.5.1.19
   Phosphoenolpyruvate + Shikimate 5-phosphate <=> 5-O-(1-Carboxyvinyl)-3-phosphoshikimate + phosphate  (cytosol)
   Genes: 749547.3.1858_6.peg

18. chorismate synthase (CHORS), EC 4.2.3.5
   5-O-(1-Carboxyvinyl)-3-phosphoshikimate => chorismate + phosphate  (cytosol)
   Genes: 749547.3.836.peg

19. chorismate mutase (CHORM), EC 5.4.99.5
   chorismate => Prephenate  (cytosol)
   Genes: 749547.3.2448_10.peg or 749547.3.2850_10_23.peg or 749547.3.2851_10_13.peg

20. L-arogenate aminotransferase (LAGAT)
   L-Arogenate + 2-Oxoglutarate <=> L-glutamate + Prephenate  (cytosol)
   Genes: WP_001301395.1 or HMPREF9550_RS01905

21. Phenylalanine Transaminase (PHETA1), EC 2.6.1.1, 2.6.1.42, 2.6.1.5, 2.6.1.57, 2.6.1.58, 2.6.1.9
   2-Oxoglutarate + L-phenylalanine <=> L-glutamate + keto-phenylpyruvate  (cytosol)
   Genes: 749547.3.1448_20.peg or 749547.3.1880_21.peg or 749547.3.2049_16.peg

22. Phenylpyruvate:Oxygen Oxidoreductase (Hydroxylating, Decarboxylating) (PPOR), EC 1.13.11.27
   O2 + keto-phenylpyruvate => 2-Hydroxyphenylacetate + CO2  (cytosol)
   Genes: HMPREF9550_RS18250 or HMPREF9550_RS18250

23. L-arogenate:2-oxoglutarate aminotransferase (LARGNAT), EC 2.6.1.57
   L-Arogenate + Oxaloacetate <=> L-aspartate + Prephenate  (cytosol)
   Genes: 749547.3.1448_20.peg or 749547.3.1880_21.peg or 749547.3.2049_16.peg

24. prephenate dehydratase (PPNDH), EC 4.2.1.51
   H+ + Prephenate => CO2 + H2O + keto-phenylpyruvate  (cytosol)
   Genes: 749547.3.2851_10_13.peg

25. L-quinate:NADP+ 3-oxidoreductase (QUI3OR)
   NADP+ + Quinate <=> 3-Dehydroquinate + H+ + NADPH  (cytosol)
   Genes: WP_000383478.1

26. Quinate:NAD+ 5-oxidoreductase (QUI5OR)
   NAD+ + Quinate <=> 3-Dehydroquinate + H+ + NADH  (cytosol)
   Genes: WP_000383478.1

27. Melilotate 3-monooxygenase (MELTOX), EC 1.14.13.4
   H+ + Melilotate + NADH + O2 => 3-(2,3-Dihydroxyphenyl)propanoate + H2O + NAD+  (cytosol)
   Genes: HMPREF9550_RS00680

28. L-Phenylalanine Carboxy-Lyase (PHYCBOXL), EC 4.1.1.28, 4.1.1.53
   H+ + L-phenylalanine => CO2 + 2-phenylethanamine  (cytosol)
   Genes: HMPREF9550_RS15275 or WP_001005579.1

29. Phenylpropanoate Dioxygenase (PPPNDO), EC 1.14.12.19
   H+ + NADH + O2 + Phenylpropanoate => cis-3-(3-carboxyethyl)-3,5-cyclohexadiene-1,2-diol + NAD+  (cytosol)
   Genes: HMPREF9550_RS09210 or HMPREF9550_RS09205 or (HMPREF9550_RS09200 and HMPREF9550_RS09190)

30. 2,3-dihydroxyphenylpropionate dehydrogenase (DHPPD), EC 1.3.1.87
   cis-3-(3-carboxyethyl)-3,5-cyclohexadiene-1,2-diol + NAD+ => 3-(2,3-Dihydroxyphenyl)propanoate + H+ + NADH  (cytosol)
   Genes: HMPREF9550_RS09195

31. Phenylacetaldehyde:NAD+ Oxidoreductase Phenylalanine Metabolism Styrene Degradation (r0545), EC 1.2.1.5
   H2O + NAD+ + phenylacetaldehyde => 2 H+ + NADH + phenylacetate  (cytosol)
   Genes: HMPREF9550_RS18950

32. Phenylacetate Coenzyme A Ligase (PACCOAL), EC 6.2.1.30
   ATP + CoA + phenylacetate => AMP + phenylacetyl-CoA(4-) + Diphosphate  (cytosol)

33. predicted multicomponent oxygenase/reductase subunit for phenylacetic acid degradation (PHACOAO), EC 1.14.13.149
   H2O + O2 + phenylacetyl-CoA(4-) => cis-dihydrodiol derivative of phenylacetyl-CoA  (cytosol)

34. Beta-ketoadipyl-CoA thiolase (KACOAT2), EC 2.3.1.16
   CoA + cis-dihydrodiol derivative of phenylacetyl-CoA + H2O => Acetyl-CoA + 3-hydroxyadipyl-CoA  (cytosol)